1549858.0 (lanl/friendlyNets): Reactions with no subsystem (part 2 of 2)
Organism: Sphingomonas taxi
292 reactions and 234 genes.

142. succinate dehyrdogenase (rxn10126_c0)
   Ubiquinone-8 + FADH2 => Ubiquinol-8 + FAD + H+  (cytosol)
   Genes: AIT06816.1 or AIT06815.1

143. 1-tetradecanoyl-sn-glycerol 3-phosphate O-acyltransferase (n-C14:0) (rxn08084_c0), EC 2.3.1.51
   1-tetradecanoyl-sn-glycerol 3-phosphate + H+ + Myristoyl-ACP => 1,2-ditetradecanoyl-sn-glycerol 3-phosphate + ACP  (cytosol)
   Genes: AIT06290.1

144. Lactose galactohydrolase (rxn00816_c0), EC 3.2.1.108, 3.2.1.23
   LACT + H2O <=> Galactose + D-Glucose  (cytosol)
   Genes: AIT07761.1 or AIT07134.1 or AIT08071.1 or AIT08236.1 or AIT06614.1 or AIT05468.1 or AIT08035.1 or AIT06209.1 or AIT07966.1

145. Maltodextrin glucosidase (maltopentaose) (rxn08934_c0)
   Maltopentaose + H2O <=> Maltotetraose + D-Glucose  (cytosol)
   Genes: AIT05379.1 or AIT07126.1 or AIT07925.1

146. Maltodextrin glucosidase (maltohexaose) (rxn08935_c0)
   H2O + Maltohexaose <=> D-Glucose + Maltopentaose  (cytosol)
   Genes: AIT05379.1 or AIT07126.1 or AIT07925.1

147. D-glucose aldose-ketose-isomerase (rxn00223_c0), EC 5.3.1.5
   D-Glucose <=> D-Fructose  (cytosol)
   Genes: AIT07094.1

148. ATP:D-fructose 6-phosphotransferase (rxn00547_c0), EC 2.7.1.1, 2.7.1.4
   D-Fructose + ATP => ADP + H+ + D-fructose-6-phosphate  (cytosol)
   Genes: AIT06781.1 or AIT08193.1

149. D-mannose-6-phosphate aldose-ketose-isomerase (rxn00559_c0), EC 5.3.1.8
   D-mannose-6-phosphate <=> D-fructose-6-phosphate  (cytosol)
   Genes: AIT06457.1 or AIT05572.1

150. D-glucose-6-phosphate aldose-ketose-isomerase (rxn00558_c0), EC 5.3.1.9
   D-glucose-6-phosphate <=> D-fructose-6-phosphate  (cytosol)
   Genes: AIT06843.1

151. Amylomaltase (maltohexaose) (rxn08129_c0), EC 2.4.1.25
   Maltose + Maltohexaose <=> Maltoheptaose + D-Glucose  (cytosol)
   Genes: AIT06632.1

152. Maltodextrin phosphorylase (maltopentaose) (rxn08941_c0)
   Phosphate + Maltopentaose <=> Glucose-1-phosphate + Maltotetraose  (cytosol)
   Genes: AIT05613.1

153. 1,4-alpha-glucan-branching enzyme (rxn05740_c0)
   Phosphate + Glycogen <=> Glucose-1-phosphate + glycogen(n-1)  (cytosol)
   Genes: AIT05613.1

154. Maltodextrin phosphorylase (maltohexaose) (rxn08942_c0)
   Phosphate + Maltohexaose <=> Glucose-1-phosphate + Maltopentaose  (cytosol)
   Genes: AIT05613.1

155. glycogen synthase (ADPGlc) (rxn08615_c0), EC 2.4.1.21
   glycogen(n-1) + ADPglucose <=> Glycogen + ADP  (cytosol)
   Genes: AIT05616.1

156. 6-methyl-trans-oct-2-enoyl-ACP:NAD+ oxidoreductase (A-specific) (rxn05434_c0), EC 1.3.1.0
   6-methyl-trans-oct-2-enoyl-ACP + NADH + H+ => 6-methyl-octanoyl-ACP + NAD  (cytosol)
   Genes: AIT06716.1

157. 5-methyl-3-hydroxy-hexanoyl-ACP hydro-lyase (rxn05386_c0), EC 4.2.1.0
   5-methyl-3-hydroxy-hexanoyl-ACP <=> 5-methyl-trans-hex-2-enoyl-ACP + H2O  (cytosol)
   Genes: AIT05724.1

158. 5-methyl-trans-hex-2-enoyl-ACP:NAD+ oxidoreductase (A-specific) (rxn05439_c0), EC 1.3.1.0
   NADH + H+ + 5-methyl-trans-hex-2-enoyl-ACP => 5-methyl-hexanoyl-ACP + NAD  (cytosol)
   Genes: AIT06716.1

159. Branched-chain acyl-CoA dehydrogenase (rxn02270_c0), EC 1.3.99.12
   Tiglyl-CoA + FADH2 => 2-Methylbutyryl-CoA + FAD + H+  (cytosol)
   Genes: AIT08228.1

160. 7-methyl-3-hydroxy-octanoyl-ACP hydro-lyase (rxn05390_c0), EC 4.2.1.0
   7-methyl-3-hydroxy-octanoyl-ACP <=> H2O + 7-methyl-trans-oct-2-enoyl-ACP  (cytosol)
   Genes: AIT05724.1

161. 7-methyl-trans-oct-2-enoyl-ACP:NAD+ oxidoreductase (A-specific) (rxn05440_c0), EC 1.3.1.0
   NADH + 7-methyl-trans-oct-2-enoyl-ACP + H+ => NAD + 7-methyl-octanoyl-ACP  (cytosol)
   Genes: AIT06716.1

162. 12-methyl-trans-tetra-dec-2-enoyl-ACP:NAD+ oxidoreductase (A-specific) (rxn05437_c0), EC 1.3.1.0
   12-methyl-trans-tetra-dec-2-enoyl-ACP + NADH + H+ => 12-methyl-tetra-decanoyl-ACP + NAD  (cytosol)
   Genes: AIT06716.1

163. ATP:L-selenomethione S-adenosyltransferase (rxn03264_c0), EC 2.5.1.6
   Selenomethionine + H2O + ATP => Se-Adenosylselenomethionine + Phosphate + PPi + H+  (cytosol)
   Genes: AIT06561.1

164. (S)-Malate:oxygen oxidoreductase (rxn00264_c0), EC 1.1.3.3
   O2 + L-Malate => H2O2 + Oxaloacetate  (cytosol)
   Genes: AIT08340.1

165. NAD kinase (dTTP) (rxn10060_c0), EC 2.7.1.23
   TTP + NAD => dTDP + NADP + H+  (cytosol)
   Genes: AIT05160.1

166. methionyl aminopeptidase (rxn12638_c0)
   gly-pro-L + H2O => L-Proline + Glycine  (cytosol)
   Genes: AIT07548.1 or AIT07548.1 or AIT05841.1 or AIT06239.1 or AIT07440.1 or AIT06048.1 or AIT08441.1 or AIT05533.1

167. proline oxidase (rxn13741_c0), EC 1.5.1.2
   L-Proline + Ubiquinone-8 => H+ + 1-Pyrroline-5-carboxylate + Ubiquinol-8  (cytosol)
   Genes: AIT06158.1

168. FACOAL150(anteiso) (rxn05248_c0), EC 6.2.1.3
   fa4 + ATP + CoA => fa4coa + PPi + AMP  (cytosol)
   Genes: AIT07972.1 or AIT07470.1 or AIT06283.1 or AIT05896.1 or AIT05306.1 or AIT05193.1

169. anteisopentadecanoyl-1-acylglycerol-3-phosphate O-acyltransferase (rxn10218_c0), EC 2.3.1.51
   1-anteisopentadecanoyl-sn-glycerol 3-phosphate + fa4coa => CoA + H+ + 1,2-dianteisopentadecanoyl-sn-glycerol 3-phosphate  (cytosol)
   Genes: AIT06290.1

170. anteisopentadecanoyl-phosphatidate cytidylyltransferase (rxn10224_c0), EC 2.7.7.41
   1,2-dianteisopentadecanoyl-sn-glycerol 3-phosphate + CTP => PPi + H+ + CDP-1,2-dianteisopentadecanoylglycerol  (cytosol)
   Genes: AIT05729.1

171. anteisopentadecanoyl-CDPdiacylglycerol-serine O-phosphatidyltransferase (rxn10230_c0), EC 2.7.8.8
   CDP-1,2-dianteisopentadecanoylglycerol + L-Serine => Dianteisopentadecanoylphosphatidylserine + CMP + 2 H+  (cytosol)
   Genes: AIT07982.1

172. anteisopentadecanoyl-phosphatidylserine decarboxylase (rxn10236_c0), EC 4.1.1.65
   2 H+ + Dianteisopentadecanoylphosphatidylserine => Dianteisopentadecanoylphosphatidylethanolamine + CO2  (cytosol)
   Genes: AIT08338.1 or AIT05735.1

173. N-Acetyl-D-glucosamine(anhydrous)N-Acetylmuramyl-tetrapeptide beta -1,4-N-acetylglucosaminidase (rxn08078_c0)
   N-Acetyl-D-glucosamine(anhydrous)N-Acetylmuramyl-tetrapeptide + H2O <=> N-Acetyl-D-glucosamine + 1,6-anhydrous-N-Acetylmuramyl-tetrapeptide  (cytosol)
   Genes: AIT06509.1

174. anhydrous-N-Acetylmuramyl-tetrapeptide amidase (rxn08124_c0)
   H2O + 1,6-anhydrous-N-Acetylmuramyl-tetrapeptide <=> L-alanine-D-glutamate-meso-2,6-diaminoheptanedioate-D-alanine + 1,6-anhydrous-N-Acetylmuramate  (cytosol)
   Genes: AIT06140.1 or AIT06087.1

175. N-Acetyl-D-glucosamine(anhydrous)N-Acetylmuramyl-tetrapeptide amidase (rxn08076_c0)
   H2O + N-Acetyl-D-glucosamine(anhydrous)N-Acetylmuramyl-tetrapeptide <=> L-alanine-D-glutamate-meso-2,6-diaminoheptanedioate-D-alanine + N-Acetyl-D-glucosamine(anhydrous)N-Acetylmuramic acid  (cytosol)
   Genes: AIT06140.1 or AIT06087.1

176. N-Acetyl-D-glucosamine(anhydrous)N-Acetylmuramyl-tripeptide amidase (rxn08073_c0)
   N-Acetyl-D-glucosamine(anhydrous)N-Acetylmuramyl-tripeptide + H2O <=> L-alanine-D-glutamate-meso-2,6-diaminoheptanedioate + N-Acetyl-D-glucosamine(anhydrous)N-Acetylmuramic acid  (cytosol)
   Genes: AIT06140.1 or AIT06087.1

177. anhydrous-N-Acetylmuramyl-tripeptide amidase (rxn08123_c0)
   1,6-anhydrous-N-Acetylmuramyl-tripeptide + H2O <=> L-alanine-D-glutamate-meso-2,6-diaminoheptanedioate + 1,6-anhydrous-N-Acetylmuramate  (cytosol)
   Genes: AIT06140.1 or AIT06087.1

178. 1,6-anhydrous-N-Acetylmuramate kinase (rxn08136_c0)
   1,6-anhydrous-N-Acetylmuramate + H2O + ATP => MurNAc 6-phosphate + ADP  (cytosol)
   Genes: AIT05838.1

179. lactate oxidation (rxn08792_c0), EC 1.1.2.3
   L-Lactate + Ubiquinone-8 => Pyruvate + Ubiquinol-8  (cytosol)
   Genes: AIT06223.1 or AIT07731.1 or AIT06218.1

180. 8-methyl-trans-dec-2-enoyl-ACP:NAD+ oxidoreductase (A-specific) (rxn05435_c0), EC 1.3.1.0
   8-methyl-trans-dec-2-enoyl-ACP + NADH + H+ => 8-methyl-decanoyl-ACP + NAD  (cytosol)
   Genes: AIT06716.1

181. 14-methyl-trans-pentadec-2-enoyl-ACP:NAD+ oxidoreductase (A-specific) (rxn05450_c0), EC 1.3.1.0
   14-methyl-trans-pentadec-2-enoyl-ACP + NADH + H+ => 14-methyl-pentadecanoyl-ACP + NAD  (cytosol)
   Genes: AIT06716.1

182. 13-methyl-trans-tetra-dec-2-enoyl-ACP:NAD+ oxidoreductase (A-specific) (rxn05443_c0), EC 1.3.1.0
   13-methyl-trans-tetra-dec-2-enoyl-ACP + NADH + H+ => 13-methyl-tetra-decanoyl-ACP + NAD  (cytosol)
   Genes: AIT06716.1

183. Undecaprenyl-diphospho-N-acetylmuramoyl-(N-acetylglucosamine)- (rxn03406_c0), EC 6.3.1.2
   Undecaprenyl-diphospho-N-acetylmuramoyl-(N-acetylglucosamine)-L-alanyl-D-glutamyl-L-lysyl-D-alanyl-D-alanine + ATP + NH3 => Undecaprenyl-diphospho-N-acetylmuramoyl-(N-acetylglucosamine)-L-alanyl-D-glutaminyl-L-lysyl-D-alanyl-D-alanine + ADP + Phosphate + H+  (cytosol)
   Genes: AIT05985.1

184. myo-Inositol-1-phosphate synthase (rxn00609_c0)
   Inositol 1-phosphate <=> D-glucose-6-phosphate  (cytosol)
   Genes: AIT06129.1

185. 10-methyl-trans-undec-2-enoyl-ACP:NAD+ oxidoreductase (A-specific) (rxn05448_c0), EC 1.3.1.0
   10-methyl-trans-undec-2-enoyl-ACP + NADH + H+ => 10-methyl-undecanoyl-ACP + NAD  (cytosol)
   Genes: AIT06716.1

186. 6-methyl-trans-hept-2-enoyl-ACP:NAD+ oxidoreductase (A-specific) (rxn05446_c0), EC 1.3.1.0
   6-methyl-trans-hept-2-enoyl-ACP + NADH + H+ => 6-methyl-heptanoyl-ACP + NAD  (cytosol)
   Genes: AIT06716.1

187. 11-methyl-3-hydroxy-dodecanoyl-ACP hydro-lyase (rxn05398_c0), EC 4.2.1.0
   11-methyl-3-hydroxy-dodecanoyl-ACP <=> 11-methyl-trans-dodec-2-enoyl-ACP + H2O  (cytosol)
   Genes: AIT05724.1

188. 11-methyl-trans-dodec-2-enoyl-ACP:NAD+ oxidoreductase (A-specific) (rxn05442_c0), EC 1.3.1.0
   NADH + H+ + 11-methyl-trans-dodec-2-enoyl-ACP => 11-methyl-dodecanoyl-ACP + NAD  (cytosol)
   Genes: AIT06716.1

189. guanylate kinase (GMP:dATP) (rxn09562_c0)
   dATP + H+ + GMP <=> dADP + GDP  (cytosol)
   Genes: AIT06766.1

190. RNA transcription (rxn13784_c0)
   => RNA transcription  (cytosol)
   Genes: (AIT06028.1 or AIT06027.1) and AIT07922.1 and AIT08178.1 and AIT06067.1 and AIT06933.1 and (AIT06028.1 or AIT06027.1) and AIT06858.1

191. 3-hydroxyacyl-[acyl-carrier-protein] dehydratase (n-C12:1) (rxn07976_c0), EC 4.2.1.61
   (R)-3-hydroxy-cis-dodec-5-enoyl-[acyl-carrier protein] <=> trans-3-cis-5-dodecenoyl-[acyl-carrier protein] + H2O  (cytosol)
   Genes: AIT05724.1

192. murein D,D-carboxypeptidase (murein5p4p) (periplasm) (rxn08893_c0), EC 3.4.16.4
   two linked disacharide pentapeptide and tetrapeptide murein units (uncrosslinked, middle of chain) + H2O <=> D-Alanine + two linked disacharide tetrapeptide murein units (uncrosslinked, middle of chain)  (cytosol)
   Genes: AIT06555.1 or AIT05554.1

193. UDP-N-acetylmuramoyl-L-alanyl-D-gamma-glutamyl-meso-2,6-diaminopimelate-D-alanine L,D-carboxypeptidase (rxn09359_c0)
   UDP-N-acetylmuramoyl-L-alanyl-D-gamma-glutamyl-meso-2,6-diaminopimelate-D-alanine + H2O <=> UDP-N-acetylmuramoyl-L-alanyl-D-gamma-glutamyl-meso-2-6-diaminopimelate + D-Alanine  (cytosol)
   Genes: AIT06800.1

194. murein D,D-carboxypeptidase (murein5px4p) (periplasm) (rxn08890_c0), EC 3.4.16.4
   two disacharide linked murein units, pentapeptide crosslinked tetrapeptide (A2pm->D-ala) (middle of chain) + H2O <=> D-Alanine + two disacharide linked murein units, tetrapeptide corsslinked tetrapeptide (A2pm->D-ala) (middle of chain)  (cytosol)
   Genes: AIT06555.1 or AIT05554.1

195. murein D,D-endopeptidase (murein4px4p) (periplasm) (rxn08895_c0)
   two disacharide linked murein units, tetrapeptide corsslinked tetrapeptide (A2pm->D-ala) (middle of chain) + H2O <=> two linked disacharide tetrapeptide murein units (uncrosslinked, middle of chain)  (cytosol)
   Genes: AIT06555.1 or AIT05554.1

196. alpha-N-arabinofuranosidase (rxn09988_c0), EC 3.2.1.55
   Arabinan + 2 H2O => 3 L-Arabinose  (cytosol)
   Genes: AIT07136.1

197. Ferrocytochrome-c:oxygen oxidoreductase (rxn00058_c0), EC 1.7.2.1, 1.9.3.1
   O2 + 4 H+ + 4 Cytochrome c2+ => 2 H2O + 4 Cytochrome c3+  (cytosol)
   Genes: AIT05780.1 or AIT07519.1 or AIT05780.1 or AIT07525.1 or AIT08295.1 or AIT05779.1

198. 14-methyl-3-hydroxy-hexa-decanoyl-ACP hydro-lyase (rxn05381_c0), EC 4.2.1.0
   14-methyl-3-hydroxy-hexa-decanoyl-ACP <=> 14-methyl-trans-hexa-dec-2-enoyl-ACP + H2O  (cytosol)
   Genes: AIT05724.1

199. 14-methyl-trans-hexa-dec-2-enoyl-ACP:NAD+ oxidoreductase (A-specific) (rxn05438_c0), EC 1.3.1.0
   NADH + H+ + 14-methyl-trans-hexa-dec-2-enoyl-ACP => 14-methyl-hexa-decanoyl-ACP + NAD  (cytosol)
   Genes: AIT06716.1

200. aldehyde dehydrogenase (aminoacetaldehyde, NAD) (rxn05735_c0)
   Aminoacetaldehyde + H2O + NAD => NADH + Glycine + 2 H+  (cytosol)
   Genes: AIT07896.1 or AIT07723.1

201. Acetyl-CoA:maltose O-acetyltransferase (rxn01133_c0), EC 2.3.1.79
   Acetyl-CoA + Maltose => Acetyl-maltose + CoA  (cytosol)
   Genes: AIT07816.1

202. aminopeptidase (rxn12643_c0), EC 3.4.13.18
   Ala-Leu + H2O => L-Leucine + L-Alanine  (cytosol)
   Genes: AIT07548.1 or AIT07548.1 or AIT05841.1 or AIT06239.1 or AIT07440.1 or AIT06048.1 or AIT08441.1 or AIT05533.1

203. 15-methyl-3-hydroxy-hexa-decanoyl-ACP hydro-lyase (rxn05406_c0), EC 4.2.1.0
   15-methyl-3-hydroxy-hexa-decanoyl-ACP <=> H2O + 15-methyl-trans-hexa-dec-2-enoyl-ACP  (cytosol)
   Genes: AIT05724.1

204. 15-methyl-trans-hexa-dec-2-enoyl-ACP:NAD+ oxidoreductase (A-specific) (rxn05444_c0), EC 1.3.1.0
   15-methyl-trans-hexa-dec-2-enoyl-ACP + NADH + H+ => 15-methyl-hexa-decanoyl-ACP + NAD  (cytosol)
   Genes: AIT06716.1

205. FACOAL170(anteiso) (rxn05251_c0), EC 6.2.1.3
   fa12 + ATP + CoA => fa12coa + PPi + AMP  (cytosol)
   Genes: AIT07972.1 or AIT07470.1 or AIT06283.1 or AIT05896.1 or AIT05306.1 or AIT05193.1

206. anteisoheptadecanoyl-1-acylglycerol-3-phosphate O-acyltransferase (rxn10215_c0), EC 2.3.1.51
   1-anteisoheptadecanoyl-sn-glycerol 3-phosphate + fa12coa => 1,2-dianteisoheptadecanoyl-sn-glycerol 3-phosphate + CoA + H+  (cytosol)
   Genes: AIT06290.1

207. anteisoheptadecanoyl-phosphatidate cytidylyltransferase (rxn10221_c0), EC 2.7.7.41
   CTP + 1,2-dianteisoheptadecanoyl-sn-glycerol 3-phosphate => PPi + H+ + CDP-1,2-dianteisoheptadecanoylglycerol  (cytosol)
   Genes: AIT05729.1

208. anteisoheptadecanoyl-CDPdiacylglycerol-serine O-phosphatidyltransferase (rxn10227_c0), EC 2.7.8.8
   CDP-1,2-dianteisoheptadecanoylglycerol + L-Serine => Dianteisoheptadecanoylphosphatidylserine + CMP + 2 H+  (cytosol)
   Genes: AIT07982.1

209. anteisoheptadecanoyl-phosphatidylserine decarboxylase (rxn10233_c0), EC 4.1.1.65
   2 H+ + Dianteisoheptadecanoylphosphatidylserine => Dianteisoheptadecanoylphosphatidylethanolamine + CO2  (cytosol)
   Genes: AIT08338.1 or AIT05735.1

210. Protein biosynthesis (rxn13782_c0)
   => Protein biosynthesis  (cytosol)
   Genes: AIT06026.1 or (AIT07558.1 and AIT05552.1 and AIT06753.1 and AIT05768.1 and AIT05928.1 and AIT06025.1 and AIT06957.1 and AIT06264.1 and AIT06943.1 and AIT06944.1 and AIT05733.1 and (AIT05335.1 or AIT07370.1) and AIT06947.1 and AIT07848.1 and AIT06799.1 and AIT06931.1 and AIT08022.1 and AIT05594.1 and AIT06953.1 and AIT07859.1 and AIT07847.1 and AIT06956.1 and AIT06961.1 and AIT06411.1 and AIT08021.1 and AIT06960.1 and AIT05429.1 and AIT05167.1 and AIT06511.1 and AIT06950.1 and AIT06409.1 and AIT05359.1 and AIT05769.1 and AIT05350.1 and AIT06958.1 and AIT06412.1 and AIT06948.1 and AIT06391.1 and AIT06942.1 and AIT06069.1 and AIT06959.1 and AIT07404.1 and AIT06327.1 and AIT05213.1 and AIT06954.1 and AIT05512.1 and AIT05348.1 and AIT06951.1 and AIT06073.1 and AIT06022.1 and AIT06945.1 and AIT08169.1 and AIT06946.1 and (AIT06483.1 or AIT05767.1) and AIT07299.1 and AIT06964.1 and AIT07851.1 and AIT06866.1 and AIT08190.1 and AIT06934.1 and AIT07101.1 and AIT05852.1 and AIT05723.1 and AIT07285.1 and AIT06965.1 and AIT07850.1 and AIT06932.1 and AIT06955.1 and AIT05169.1 and AIT06952.1 and AIT06263.1 and AIT06949.1) or AIT07277.1 or AIT06755.1 or AIT06021.1

211. fatty-acid-CoA thioesterase (tetradecenoate) (rxn08442_c0)
   Tetradecenoyl-CoA + H2O => CoA + 2 H+ + tetradecenoate  (cytosol)
   Genes: AIT05901.1

212. polyphosphate kinase (rxn09176_c0), EC 2.7.4.1
   ATP + Phosphate <=> ADP + PPi  (cytosol)
   Genes: AIT05598.1

213. aldehyde dehydrogenase (glyoxylate, NAD) (rxn05734_c0)
   H2O + NAD + Glyoxalate <=> Oxalate + NADH + 2 H+  (cytosol)
   Genes: AIT07896.1 or AIT07723.1

214. Lysophospholipase L2 (2-acylglycerophosphoglycerol, n-C14:1) (rxn08847_c0), EC 3.1.1.5
   2-Acyl-sn-glycero-3-phosphoglycerol tetradec-7-enoyl + H2O => H+ + Glycerophosphoglycerol + tetradecenoate  (cytosol)
   Genes: AIT05968.1

215. Adenosine 3',5'-bisphosphate 3'-phosphohydrolase (rxn00137_c0), EC 3.1.3.7
   Adenosine 3-5-bisphosphate + H2O => Phosphate + AMP  (cytosol)
   Genes: AIT05436.1

216. NADH:hydrogen-peroxide oxidoreductase (rxn00066_c0), EC 1.11.1.1
   NADH + H2O2 + H+ => 2 H2O + NAD  (cytosol)
   Genes: AIT06993.1 or AIT08195.1

217. 1-Deoxy-D-xylulose kinase (rxn08380_c0), EC 2.7.1.-
   1-Deoxy-D-xylulose + ATP => ADP + H+ + 1-deoxy-D-xylulose5-phosphate  (cytosol)
   Genes: AIT07093.1

218. 1-octadec-7-enoyl-sn-glycerol 3-phosphate O-acyltransferase (n-C18:1) (rxn08089_c0), EC 2.3.1.51
   Octadecenoyl-ACP + H+ + 1-octadec-11-enoyl-sn-glycerol 3-phosphate => 1,2-dioctadec-11-enoyl-sn-glycerol 3-phosphate + ACP  (cytosol)
   Genes: AIT06290.1

219. CDP-diacylglycerol synthetase (n-C18:1) (rxn08312_c0), EC 2.7.7.41
   CTP + 1,2-dioctadec-11-enoyl-sn-glycerol 3-phosphate => PPi + H+ + CDP-1,2-dioctadec-11-enoylglycerol  (cytosol)
   Genes: AIT05729.1

220. Phosphatidylserine syntase (n-C18:1) (rxn09211_c0), EC 2.7.8.8
   L-Serine + CDP-1,2-dioctadec-11-enoylglycerol => phosphatidylserine dioctadec-11-enoyl + CMP + 2 H+  (cytosol)
   Genes: AIT07982.1

221. Phosphatidylserine decarboxylase (n-C18:1) (rxn09203_c0), EC 4.1.1.65
   2 H+ + phosphatidylserine dioctadec-11-enoyl => phosphatidylethanolamine dioctadec-11-enoyl + CO2  (cytosol)
   Genes: AIT08338.1 or AIT05735.1

222. 3-hydroxyacyl-[acyl-carrier-protein] dehydratase (n-C18:0) (rxn07979_c0), EC 4.2.1.61
   R-3-Hydroxyoctadecanoyl-acyl-carrierprotein- <=> trans-octadec-2-enoyl-[acyl-carrier protein] + H2O  (cytosol)
   Genes: AIT05724.1

223. enoyl-[acyl-carrier-protein] reductase (NADH) (n-C18:0) (rxn08396_c0), EC 1.3.1.9
   NADH + H+ + trans-octadec-2-enoyl-[acyl-carrier protein] <=> NAD + Octadecanoyl-ACP  (cytosol)
   Genes: AIT06716.1

224. 1-octadecanoyl-sn-glycerol 3-phosphate O-acyltransferase (n-C18:0) (rxn08088_c0), EC 2.3.1.51
   Octadecanoyl-ACP + 2 H+ + 1-octadecanoyl-sn-glycerol 3-phosphate => ACP + 1,2-dioctadecanoyl-sn-glycerol 3-phosphate  (cytosol)
   Genes: AIT06290.1

225. 10-methyl-3-hydroxy-dodecanoyl-ACP hydro-lyase (rxn05373_c0), EC 4.2.1.0
   10-methyl-3-hydroxy-dodecanoyl-ACP <=> 10-methyl-trans-dodec-2-enoyl-ACP + H2O  (cytosol)
   Genes: AIT05724.1

226. 10-methyl-trans-dodec-2-enoyl-ACP:NAD+ oxidoreductase (A-specific) (rxn05436_c0), EC 1.3.1.0
   NADH + H+ + 10-methyl-trans-dodec-2-enoyl-ACP => 10-methyl-dodecanoyl-ACP + NAD  (cytosol)
   Genes: AIT06716.1

227. 3-Oxooctodecanoyl-ACP:malonyl-[acyl-carrier-protein] C-acyltransferase (decarboxylating) (rxn05460_c0), EC 2.3.1.0
   hexadecanoyl-acp + Malonyl-acyl-carrierprotein- => CO2 + ACP + 3-Oxooctodecanoyl-ACP  (cytosol)
   Genes: AIT05762.1

228. 3-Hydroxyoctodecanoyl-ACP:NADP+ oxidoreductase (rxn05461_c0), EC 1.1.1.0
   3-Oxooctodecanoyl-ACP + NADPH + H+ <=> 3-Hydroxyoctodecanoyl-ACP + NADP  (cytosol)
   Genes: AIT05764.1

229. trans-Octodec-2-enoyl-ACP hydro-lyase (rxn05462_c0), EC 4.2.1.0
   3-Hydroxyoctodecanoyl-ACP <=> trans-Octodec-2-enoyl-ACP + H2O  (cytosol)
   Genes: AIT05724.1

230. Lysophospholipase L2 (2-acylglycerophosphoethanolamine, n-C14:1) (rxn08840_c0), EC 3.1.1.5
   2-Acyl-sn-glycero-3-phosphoethanolamine tetradec-7-enoyl + H2O => H+ + Glycerophosphoethanolamine + tetradecenoate  (cytosol)
   Genes: AIT05968.1

231. FACOAL140(ISO) (rxn05247_c0), EC 6.2.1.3
   fa1 + ATP + CoA => PPi + AMP + fa1coa  (cytosol)
   Genes: AIT07972.1 or AIT07470.1 or AIT06283.1 or AIT05896.1 or AIT05306.1 or AIT05193.1

232. isotetradecanoyl-1-acylglycerol-3-phosphate O-acyltransferase (rxn10216_c0), EC 2.3.1.51
   fa1coa + 1-isotetradecanoyl-sn-glycerol 3-phosphate => CoA + H+ + 1,2-diisotetradecanoyl-sn-glycerol 3-phosphate  (cytosol)
   Genes: AIT06290.1

233. isotetradecanoyl-phosphatidate cytidylyltransferase (rxn10222_c0), EC 2.7.7.41
   1,2-diisotetradecanoyl-sn-glycerol 3-phosphate + CTP => PPi + H+ + CDP-1,2-diisotetradecanoylglycerol  (cytosol)
   Genes: AIT05729.1

234. isotetradecanoyl-CDPdiacylglycerol-serine O-phosphatidyltransferase (rxn10228_c0), EC 2.7.8.8
   CDP-1,2-diisotetradecanoylglycerol + L-Serine => Diisotetradecanoylphosphatidylserine + CMP + 2 H+  (cytosol)
   Genes: AIT07982.1

235. isotetradecanoyl-phosphatidylserine decarboxylase (rxn10234_c0), EC 4.1.1.65
   2 H+ + Diisotetradecanoylphosphatidylserine => Diisotetradecanoylphosphatidylethanolamine + CO2  (cytosol)
   Genes: AIT08338.1 or AIT05735.1

236. malonate carboxy-lyase (biotin-independent/biotin-dependent) (rxn12206_c0), EC 4.1.1.88, 4.1.1.89
   H+ + Malonate => CO2 + Acetate  (cytosol)
   Genes: AIT05799.1 or AIT05801.1 or AIT05803.1 or AIT05800.1 or AIT05802.1

237. 9-methyl-trans-dec-2-enoyl-ACP:NAD+ oxidoreductase (A-specific) (rxn05441_c0), EC 1.3.1.0
   9-methyl-trans-dec-2-enoyl-ACP + NADH + H+ => 9-methyl-decanoyl-ACP + NAD  (cytosol)
   Genes: AIT06716.1

238. 4-methyl-trans-pent-2-enoyl-ACP:NAD+ oxidoreductase (A-specific) (rxn05445_c0), EC 1.3.1.0
   4-methyl-trans-pent-2-enoyl-ACP + NADH + H+ => 4-methyl-pentanoyl-ACP + NAD  (cytosol)
   Genes: AIT06716.1

239. 12-methyl-trans-tridec-2-enoyl-ACP:NAD+ oxidoreductase (A-specific) (rxn05449_c0), EC 1.3.1.0
   12-methyl-trans-tridec-2-enoyl-ACP + NADH + H+ => 12-methyl-tridecanoyl-ACP + NAD  (cytosol)
   Genes: AIT06716.1

240. FACOAL170(ISO) (rxn05252_c0), EC 6.2.1.3
   fa11 + ATP + CoA => PPi + AMP + fa11coa  (cytosol)
   Genes: AIT07972.1 or AIT07470.1 or AIT06283.1 or AIT05896.1 or AIT05306.1 or AIT05193.1

241. isoheptadecanoyl-1-acylglycerol-3-phosphate O-acyltransferase (rxn10214_c0), EC 2.3.1.51
   fa11coa + 1-isoheptadecanoyl-sn-glycerol 3-phosphate => 1,2-diisoheptadecanoyl-sn-glycerol 3-phosphate + CoA + H+  (cytosol)
   Genes: AIT06290.1

242. isoheptadecanoyl-phosphatidate cytidylyltransferase (rxn10220_c0), EC 2.7.7.41
   CTP + 1,2-diisoheptadecanoyl-sn-glycerol 3-phosphate => PPi + H+ + CDP-1,2-diisoheptadecanoylglycerol  (cytosol)
   Genes: AIT05729.1

243. isoheptadecanoyl-CDPdiacylglycerol-serine O-phosphatidyltransferase (rxn10226_c0), EC 2.7.8.8
   CDP-1,2-diisoheptadecanoylglycerol + L-Serine => Diisoheptadecanoylphosphatidylserine + CMP + 2 H+  (cytosol)
   Genes: AIT07982.1

244. isoheptadecanoyl-phosphatidylserine decarboxylase (rxn10232_c0), EC 4.1.1.65
   2 H+ + Diisoheptadecanoylphosphatidylserine => Diisoheptadecanoylphosphatidylethanolamine + CO2  (cytosol)
   Genes: AIT08338.1 or AIT05735.1

245. Lysophospholipase L1 (2-acylglycerophosphoethanolamine, n-C18:0) (periplasm) (rxn08808_c0), EC 3.1.1.5
   H2O + H+ + L-2-Lysophosphatidylethanolamine => Glycerophosphoethanolamine + ocdca  (cytosol)
   Genes: AIT05968.1

246. 4-methyl-3-hydroxy-hexanoyl-ACP hydro-lyase (rxn05361_c0), EC 4.2.1.0
   4-methyl-3-hydroxy-hexanoyl-ACP <=> 4-methyl-trans-hex-2-enoyl-ACP + H2O  (cytosol)
   Genes: AIT05724.1

247. 4-methyl-trans-hex-2-enoyl-ACP:NAD+ oxidoreductase (A-specific) (rxn05433_c0), EC 1.3.1.0
   NADH + H+ + 4-methyl-trans-hex-2-enoyl-ACP => 4-methyl-hexanoyl-ACP + NAD  (cytosol)
   Genes: AIT06716.1

248. FACOAL150(ISO) (rxn05249_c0), EC 6.2.1.3
   fa3 + ATP + CoA => PPi + AMP + fa3coa  (cytosol)
   Genes: AIT07972.1 or AIT07470.1 or AIT06283.1 or AIT05896.1 or AIT05306.1 or AIT05193.1

249. isopentadecanoyl-1-acylglycerol-3-phosphate O-acyltransferase (rxn10217_c0), EC 2.3.1.51
   fa3coa + 1-isopentadecanoyl-sn-glycerol 3-phosphate => 1,2-diisopentadecanoyl-sn-glycerol 3-phosphate + CoA + H+  (cytosol)
   Genes: AIT06290.1

250. isopentadecanoyl-phosphatidate cytidylyltransferase (rxn10223_c0), EC 2.7.7.41
   CTP + 1,2-diisopentadecanoyl-sn-glycerol 3-phosphate => PPi + H+ + CDP-1,2-diisopentadecanoylglycerol  (cytosol)
   Genes: AIT05729.1

251. isopentadecanoyl-CDPdiacylglycerol-serine O-phosphatidyltransferase (rxn10229_c0), EC 2.7.8.8
   L-Serine + CDP-1,2-diisopentadecanoylglycerol => CMP + 2 H+ + Diisopentadecanoylphosphatidylserine  (cytosol)
   Genes: AIT07982.1

252. isopentadecanoyl-phosphatidylserine decarboxylase (rxn10235_c0), EC 4.1.1.65
   Diisopentadecanoylphosphatidylserine + 2 H+ => Diisopentadecanoylphosphatidylethanolamine + CO2  (cytosol)
   Genes: AIT08338.1 or AIT05735.1

253. 3-Hydroxy-2-methylpropanoate:NAD+ oxidoreductase (rxn01480_c0), EC 1.1.1.31
   NAD + 3-Hydroxyisobutyrate <=> NADH + H+ + 3-Oxo-2-methylpropanoate  (cytosol)
   Genes: AIT05898.1 or AIT07113.1

254. 2-Methyl-3-oxopropanoate:NAD+ oxidoreductase (CoA-propanoylating) (rxn00671_c0), EC 1.2.1.27
   3-Oxo-2-methylpropanoate + NAD + CoA <=> Propionyl-CoA + NADH + CO2  (cytosol)
   Genes: AIT07111.1

255. Dihydrolipoamide:NAD+ oxidoreductase (rxn01241_c0), EC 1.8.1.4
   NAD + Dihydrolipoamide <=> NADH + H+ + Lipoamide  (cytosol)
   Genes: AIT06543.1 or AIT05622.1

256. Lysophospholipase L2 (2-acylglycerophosphotidate, n-C14:1) (rxn08819_c0), EC 3.1.1.5
   2-tetradec-7-enoyl-sn-glycerol 3-phosphate + H2O => 2 H+ + Glycerol-3-phosphate + tetradecenoate  (cytosol)
   Genes: AIT05968.1

257. murein D,D-endopeptidase (murein4px4px4p) (periplasm) (rxn08898_c0)
   three disacharide linked murein units (tetrapeptide crosslinked tetrapeptide (A2pm->D-ala) & tetrapeptide corsslinked tetrapeptide (A2pm->D-ala)) (middle of chain) + H2O <=> three disacharide linked murein units (tetrapeptide crosslinked tetrapeptide (A2pm->D-ala), one uncrosslinked tetrapaptide) (middle of chain)  (cytosol)
   Genes: AIT06555.1 or AIT05554.1

258. 8-methyl-trans-non-2-enoyl-ACP:NAD+ oxidoreductase (A-specific) (rxn05447_c0), EC 1.3.1.0
   8-methyl-trans-non-2-enoyl-ACP + NADH + H+ => 8-methyl-nonanoyl-ACP + NAD  (cytosol)
   Genes: AIT06716.1

259. Undecaprenyl-diphospho-N-acetylmuramoyl-(N-acetylglucosamine)- (rxn03409_c0), EC 6.3.1.2
   ATP + NH3 + Undecaprenyl-diphospho-N-acetylmuramoyl--N-acetylglucosamine-L-ala-D-glu-meso-2-6-diaminopimeloyl-D-ala-D-ala => Undecaprenyl-diphospho-N-acetylmuramoyl-(N-acetylglucosamine)-L-alanyl-D-glutaminyl-meso-2,6-diaminopimeloyl-D-alanyl-D-alanine + ADP + Phosphate + H+  (cytosol)
   Genes: AIT05985.1

260. 3-hydroxyacyl-[acyl-carrier-protein] dehydratase (n-C14:1) (rxn07977_c0), EC 4.2.1.61
   (R)-3-hydroxy-cis-myristol-7-eoyl-[acyl-carrier protein] <=> trans-3-cis-7-myristoleoyl-[acyl-carrier protein] + H2O  (cytosol)
   Genes: AIT05724.1

261. protein-dithiol:NADP+ oxidoreductase (rxn06526_c0), EC 1.8.1.8
   Protein dithiol + NADP <=> Protein disulfide + NADPH + H+  (cytosol)
   Genes: AIT06879.1

262. 4-amino-2-methyl-5-phosphomethylpyrimidine synthetase (rxn08131_c0)
   H2O + NAD + AIR <=> NADH + 2 Formate + 4 H+ + 4-Amino-5-phosphomethyl-2-methylpyrimidine  (cytosol)
   Genes: AIT07433.1

263. polyphosphate kinase (rxn00104_c0), EC 2.7.4.1
   ATP + PPi + H+ <=> ADP + Triphosphate  (cytosol)
   Genes: AIT05598.1

264. adenylate kinase (Inorganic triphosphate) (rxn10052_c0)
   AMP + Triphosphate <=> ADP + PPi  (cytosol)
   Genes: AIT06940.1

265. rxn42230_c0, EC 2.5.1.17
   Reduced-Flavoproteins + 2 Cbi(II) + 2 ATP <=> Oxidized-Flavoproteins + 3 H+ + 2 Triphosphate + 2 Adenosyl cobinamide  (cytosol)
   Genes: AIT07778.1 or AIT07294.1

266. Nucleoside triphosphate pyrophosphorylase (dttp) (rxn09014_c0), EC 3.6.1.-
   H2O + TTP => PPi + 2 H+ + dTMP  (cytosol)
   Genes: AIT05549.1

267. 4-(phosphonooxy)threonine:NAD oxidoreductase (rxn11663_c0), EC 1.1.1.262
   NAD + 4-(Phosphonooxy)-threonine => NADH + CO2 + 3-Amino-2-oxopropyl phosphate  (cytosol)
   Genes: AIT07953.1

268. rxn04132 (rxn04132_c0)
   5-Hydroxyisourate + H2O => CO2 + H+ + (R)-Allantoin  (cytosol)

269. rxn04133 (rxn04133_c0)
   H2O + 5-Hydroxyisourate => Allantoin + CO2 + H+  (cytosol)

270. RXN-13329 (rxn23589_c0)
   NH3 + Glyoxalate => H2O + Iminoglycine  (cytosol)

271. rxn12008 (rxn12008_c0), EC 2.5.1.-
   all-trans-Heptaprenyl diphosphate + Isopentenyldiphosphate => PPi + H+ + Farnesylfarnesylgeraniol  (cytosol)

272. O-Succinylbenzoyl-CoA 1,4-dihydroxy-2-naphthoate-lyase (rxn02898_c0), EC 4.1.3.36
   Succinylbenzoyl-CoA => CoA + 1-4-Dihydroxy-2-naphthoate  (cytosol)

273. LPS heptose kinase I (LPS core synthesis) (rxn08708_c0)
   heptosyl-heptosyl-kdo2-lipidA + ATP => phospho-heptosyl-heptosyl-kdo2-lipidA + ADP + 4 H+  (cytosol)

274. heptosyltransferase III (LPS core synthesis) (rxn08712_c0)
   ADP-L-glycero-D-manno-heptose + phospho-heptosyl-heptosyl-kdo2-lipidA => ADP + heptosyl-phospho-heptosyl-heptosyl-kdo2-lipidA  (cytosol)

275. LPS heptose kinase II (LPS core synthesis) (rxn08709_c0)
   heptosyl-phospho-heptosyl-heptosyl-kdo2-lipidA + ATP => phospho-heptosyl-phospho-heptosyl-heptosyl-kdo2-lipidA + ADP + H+  (cytosol)

276. 3-deoxy-D-manno-octulosonic acid transferase III (LPS core biosynthesis) (rxn08954_c0)
   CMP-KDO + phospho-heptosyl-phospho-heptosyl-heptosyl-kdo2-lipidA => CMP + H+ + kdo-phospho-heptosyl-phospho-heptosyl-heptosyl-kdo2-lipidA  (cytosol)

277. rhamnosyltransferase I (LPS core biosynthesis) (rxn09225_c0)
   dTDP-rhamnose + kdo-phospho-heptosyl-phospho-heptosyl-heptosyl-kdo2-lipidA + 4 H+ => inner core oligosaccharide lipid A + dTDP  (cytosol)

278. glucosyltransferase I (LPS core synthesis) (rxn08618_c0)
   UDP-glucose + inner core oligosaccharide lipid A => UDP + 4 H+ + glucosyl-inner core oligosaccharide lipid A  (cytosol)

279. galactosyltransferase I (LPS core synthesis) (rxn08583_c0)
   glucosyl-inner core oligosaccharide lipid A + UDP-glucose => galactosyl-glucosyl-inner core oligosaccharide lipid A + UDP  (cytosol)

280. glucosyltransferase II (LPS core synthesis) (rxn08619_c0)
   UDP-glucose + galactosyl-glucosyl-inner core oligosaccharide lipid A => UDP + glucosyl-galactosyl-glucosyl-inner core oligosaccharide lipid A  (cytosol)

281. glucosyltransferase III (LPS core synthesis) (rxn08620_c0)
   glucosyl-galactosyl-glucosyl-inner core oligosaccharide lipid A + UDP-glucose => UDP + glucosyl-glucosyl-galactosyl-glucosyl-inner core oligosaccharide lipid A  (cytosol)

282. heptosyltransferase IV (LPS core synthesis) (rxn08713_c0)
   glucosyl-glucosyl-galactosyl-glucosyl-inner core oligosaccharide lipid A + ADP-L-glycero-D-manno-heptose => ADP + core oligosaccharide lipid A  (cytosol)

283. diacylglycerol kinase (n-C18:0) (rxn08299_c0), EC 2.7.1.107
   1,2-Diacyl-sn-glycerol dioctadecanoyl + ATP => ADP + 1,2-dioctadecanoyl-sn-glycerol 3-phosphate  (cytosol)

284. riboflavin synthase alpha chain (rxn11279_c0)
   5-Amino-6--5-phosphoribitylaminouracil + 4--1-D-Ribitylamino-5-aminouracil => Phosphate + 2 6-7-Dimethyl-8--1-D-ribityllumazine  (cytosol)

285. CYSTATHIONASE-RXN (rxn19346_c0)
   H2O + (2R)-2-azaniumyl-4-{[(2R)-2-azaniumyl-2-carboxylatoethyl]sulfanyl}butanoate => L-Cysteine + L-Homoserine  (cytosol)

286. GLYCOLALD-DEHYDROG-RXN (rxn30685_c0)
   NAD + Glycolaldehyde => NADH + Glycolate  (cytosol)

287. L-Serine hydro-lyase (adding homocysteine) (rxn00953_c0), EC 4.2.1.22
   Homocysteine + L-Serine <=> Cystathionine + H2O  (cytosol)
   Genes: AIT06531.1

288. Cystathionine L-homocysteine-lyase (deaminating) (rxn00950_c0), EC 4.4.1.8
   H2O + Cystathionine => NH3 + Pyruvate + Homocysteine  (cytosol)
   Genes: AIT06389.1

289. biotin-carboxyl-carrier-protein:carbon-dioxide ligase (ADP-forming) (rxn06672_c0), EC 6.3.4.14
   H2CO3 + Holo-[carboxylase] + ATP => Carboxybiotin-carboxyl-carrier protein + ADP + Phosphate + H+  (cytosol)
   Genes: AIT05981.1 and AIT05982.1

290. Acetyl-CoA:carbon-dioxide ligase (ADP-forming) (rxn06673_c0), EC 6.4.1.2
   Acetyl-CoA + Carboxybiotin-carboxyl-carrier protein => Malonyl-CoA + Holo-[carboxylase]  (cytosol)
   Genes: AIT05422.1 and AIT05644.1

291. Ferredoxin:NADP+ oxidoreductase (rxn05937_c0), EC 1.18.1.2
   Reducedferredoxin + NADP + H+ <=> Oxidizedferredoxin + NADPH  (cytosol)
   Genes: AIT07012.1

292. Ferredoxin:NADP+ oxidoreductase (rxn14159_c0), EC 1.18.1.2
   NADPH + 2 Oxidizedferredoxin => NADP + H+ + 2 Reducedferredoxin  (cytosol)
   Genes: AIT07012.1